One subsystem of AGORA2 Yersinia pseudotuberculosis PB1, a genome-scale metabolic model of Yersinia pseudotuberculosis PB1, version 2.01: 23 reactions and 18 genes.

- 2 ATP + L-glutamine + H2O + Bicarbonate -> 2 ADP + Carbamoyl phosphate + L-glutamate + 2 H+ + phosphate in the cytosol. Carbamoyl-Phosphate Synthase (Glutamine-Hydrolysing) (EC 6.3.5.5), encoded by 502801.6.685_4.peg or 502801.6.686_1.peg.
- L-aspartate + Carbamoyl phosphate -> N-Carbamoyl-L-aspartate + H+ + phosphate in the cytosol. aspartate carbamoyltransferase (EC 2.1.3.2), encoded by 502801.6.4031_5.peg.
- (S)-dihydroorotate + H2O <-> N-Carbamoyl-L-aspartate + H+ in the cytosol. Dihydroorotase (EC 3.5.2.3), encoded by 502801.6.2779_6.peg.
- ATP + L-glutamine + H2O + UTP -> ADP + CTP + L-glutamate + 2 H+ + phosphate in the cytosol. CTP Synthase (Glutamine) (EC 6.3.4.2), encoded by 502801.6.842_19.peg.
- (S)-dihydroorotate + Ubiquinone-8 -> Orotate + Ubiquinol-8 in the cytosol. dihydoorotic acid dehydrogenase (quinone8) (EC 1.3.5.2), encoded by 502801.6.1673_12.peg.
- Orotate + 5-Phospho-alpha-D-ribose 1-diphosphate -> Orotidine 5-phosphate + Diphosphate in the cytosol. Orotidine-5-phosphate pyrophosphate phosphoribosyltransferase (EC 2.4.2.10), encoded by 502801.6.50_13.peg.
- H+ + Orotidine 5-phosphate -> CO2 + UMP in the cytosol. Orotidine-5-Phosphate Decarboxylase (EC 4.1.1.23), encoded by 502801.6.2396_14.peg.
- (S)-dihydroorotate + Menaquinone 8 -> Menaquinol 8 + Orotate in the cytosol. dihydroorotic acid (menaquinone-8) (EC 1.3.5.2), encoded by 502801.6.1673_12.peg.
- ATP + Uridine -> ADP + H+ + UMP in the cytosol. Uridine Kinase (ATP:Uridine) (EC 2.7.1.213, 2.7.1.48), encoded by BZ16_RS05355 or udk [WP_002211872.1].
- Cytidine + dCTP -> CMP + dCDP + H+ in the cytosol. cytidine kinase (dCTP:Cytidine) (EC 2.7.1.48), encoded by BZ16_RS05355.
- Cytidine + dUTP -> CMP + dUDP + H+ in the cytosol. cytidine kinase (dUTP:Cytidine) (EC 2.7.1.48), encoded by BZ16_RS05355.
- Cytidine + dATP -> CMP + dADP + H+ in the cytosol. cytidine kinase (dATP:Cytidine) (EC 2.7.1.48), encoded by BZ16_RS05355.
- Cytidine + dGTP -> CMP + dGDP + H+ in the cytosol. cytidine kinase (dGTP:Cytidine) (EC 2.7.1.48), encoded by BZ16_RS05355.
- Cytidine + dTTP -> CMP + dTDP + H+ in the cytosol. cytidine kinase (dTTP:Cytidine) (EC 2.7.1.48), encoded by BZ16_RS05355.
- GTP + Uridine -> GDP + H+ + UMP in the cytosol. uridine kinase (GTP:Uridine) (EC 2.7.1.48), encoded by BZ16_RS05355 or udk [WP_002211872.1].
- ITP(3-) + Uridine -> H+ + IDP(3-) + UMP in the cytosol. uridine kinase (ITP:Uridine) (EC 2.7.1.48), encoded by BZ16_RS05355 or udk [WP_002211872.1].
- Uridine + UTP -> H+ + UDP + UMP in the cytosol. uridine kinase (UTP:Uridine) (EC 2.7.1.48), encoded by BZ16_RS05355.
- dCTP + Uridine -> dCDP + H+ + UMP in the cytosol. uridine kinase (dCTP:Uridine) (EC 2.7.1.48), encoded by BZ16_RS05355.
- dUTP + Uridine -> dUDP + H+ + UMP in the cytosol. uridine kinase (dUTP:Uridine) (EC 2.7.1.48), encoded by BZ16_RS05355.
- dATP + Uridine -> dADP + H+ + UMP in the cytosol. uridine kinase (dATP:Uridine) (EC 2.7.1.48), encoded by BZ16_RS05355.
- dGTP + Uridine -> dGDP + H+ + UMP in the cytosol. uridine kinase (dGTP:Uridine) (EC 2.7.1.48), encoded by BZ16_RS05355.
- dTTP + Uridine -> dTDP + H+ + UMP in the cytosol. uridine kinase (dTTP:Uridine) (EC 2.7.1.48), encoded by BZ16_RS05355.
- alpha-D-Ribose 5-phosphate + uracil <-> H2O + Pseudouridine 5-phosphate in the cytosol. yUMP synthetase (EC 4.2.1.70), encoded by (BZ16_RS10605 and BZ16_RS20755) or (BZ16_RS04110 and BZ16_RS21530 and BZ16_RS08070 and BZ16_RS09860 and BZ16_RS09605 and BZ16_RS01500).

Subsystem: Pyrimidine synthesis